Cysteine and methionine metabolism in Homo sapiens
Subsystem of blankName (saracardoso/Metabolic_Models), a genome-scale metabolic model of Homo sapiens. It holds 40 reactions and 39 genes.

1. MAR03877, EC 3.3.1.1
   H2O + SAH → adenosine + homocysteine  (cytosol)
   Genes: AHCY or AHCYL2 or AHCYL1
   Evidence: PMID 8093102

2. MAR03879, EC 4.2.1.22
   homocysteine + serine → H2O + L-cystathionine  (cytosol)
   Genes: CBS
   Evidence: PMID 681363

3. MAR03881, EC 4.4.1.1
   H2O + L-cystathionine → 2-oxobutyrate + cysteine + H+ + NH3  (cytosol)
   Genes: CTH
   Evidence: PMID 10212249, 629532 Closed in the default model.

4. MAR03912, EC 2.6.1.1, 2.6.1.3
   AKG + cysteine ⇌ glutamate + mercaptopyruvate  (cytosol)
   Genes: GOT1 or GOT2
   Evidence: PMID 7426616, 7719646

5. MAR05391, EC 2.6.1.5
   4-methylthio-2-oxobutanoic acid + glutamate → AKG + methionine  (cytosol)
   Genes: TAT Closed in the default model.

6. MAR08066, EC 2.6.1.1, 2.6.1.3
   3-sulfopyruvate + glutamate ⇌ AKG + L-cysteate  (cytosol)
   Genes: GOT1 or GOT2

7. MAR03875, EC 2.5.1.6
   ATP + H2O + methionine → Pi + PPi + SAM  (cytosol)
   Genes: MAT2B or MAT1A or MAT2A
   Evidence: PMID 7213623 Closed in the default model.

8. MAR05390, EC 1.4.3.2
   H2O + methionine + O2 → 4-methylthio-2-oxobutanoic acid + H+ + H2O2 + NH3  (cytosol)
   Genes: IL4I1 Closed in the default model.

9. Methionine Transaminase, EC 3.1.1.3
   methionine + pyruvate → alanine + 4-Methyl-Thio-Oxo-Butyrate  (cytosol)
   Evidence: PMID 1770796, 3689352, 7848263, 619045 Closed in the default model.

10. Methionine Decarboxylase, EC 3.1.1.3
   H+ + 4-Methyl-Thio-Oxo-Butyrate → CO2 + 3-Methyl-Thio-Propionate  (cytosol)
   Evidence: PMID 100496, 619045 Closed in the default model.

11. MAR03928, EC 2.8.1.2
   H+ + mercaptopyruvate + sulfite → H2S2O3 + pyruvate  (cytosol)
   Genes: MPST or TST
   Evidence: PMID 1953758, 851908 Closed in the default model.

12. L-Cysteine L-Homocysteine-Lyase (Deaminating), EC 4.4.1.1
   cysteine + H2O ⇌ H+ + H2S + NH4+ + pyruvate  (cytosol)
   Genes: CTH
   Evidence: PMID 10212249, 629532

13. MAR04323, EC 4.2.1.22
   H+ + H2S + serine → cysteine + H2O  (cytosol)
   Genes: CBS
   Evidence: PMID 681363 Closed in the default model.

14. MAR03995, EC 1.8.1.9
   cystine + H+ + NADPH ⇌ 2 cysteine + NADP+  (cytosol)
   Genes: ATG9B or TXNRD2 or TXNRD3 or TXNRD1
   Evidence: PMID 18042542

15. MAR04302, EC 4.4.1.1, 4.4.1.8
   cysteine + H2O → 2 H+ + H2S + NH3 + pyruvate  (cytosol)
   Genes: CTH
   Evidence: PMID 10212249, 629532 Closed in the default model.

16. MAR08685
   3-mercaptolactate + cysteine + NAD+ → 3-mercaptolactate-cysteine-disulfide + H+ + NADH  (cytosol) Closed in the default model.

17. Formation of Sulfocysteine
   cysteine + H+ + sulfite → S-Sulfo-L-Cysteine  (cytosol)
   Evidence: PMID 2621485 Closed in the default model.

18. MAR06515, EC 2.8.1.2
   mercaptopyruvate + sulfite → pyruvate + thiosulfate  (cytosol)
   Genes: MPST or TST

19. MAR06518, EC 2.8.1.2
   hydrogen-cyanide + mercaptopyruvate → H+ + pyruvate + thiocyanate  (cytosol)
   Genes: MPST or TST

20. MAR03917, EC 2.1.1.13
   5-methyl-THF + homocysteine → H+ + methionine + THF  (cytosol)
   Genes: MTR
   Evidence: PMID 7961628, 9013615 Closed in the default model.

21. MAR03920, EC 3.1.1.2
   H2O + homocysteine-thiolactone ⇌ H+ + homocysteine  (cytosol)
   Genes: PON1 or PON3 or PON2
   Evidence: PMID 12234471, 11226414

22. Formation of Homocystine
   2 GSH + L-Homocystine ⇌ GSSG + 2 homocysteine  (cytosol)
   Evidence: PMID 6808450, 24302617

23. MAR03919, EC 3.5.1.14
   H2O + N-acetylmethionine → acetate + methionine  (cytosol)
   Genes: ABHD14A-ACY1 or ACY1
   Evidence: PMID 9518469 Closed in the default model.

24. MAR03996, EC 1.8.1.6
   cystine + H+ + NADH → 2 cysteine + NAD+  (cytosol) Closed in the default model.

25. MAR05381
   PAPS + thioredoxin → 2 H+ + oxidized thioredoxin + PAP + sulfite  (cytosol)
   Genes: SULT1A3

26. MAR05385, EC 5.3.1.23
   methylthioribose-1p → S-methyl-5-thio-D-ribulose-1-phosphate  (cytosol)
   Genes: MRI1

27. MAR05386, EC 4.2.1.109
   S-methyl-5-thio-D-ribulose-1-phosphate → 2,3-diketo-5-methylthiopentyl-1-phosphate + H2O  (cytosol)
   Genes: APIP

28. Acireductone Synthase, EC 3.1.3.77
   2,3-diketo-5-methylthiopentyl-1-phosphate + H2O → 1,2-dihydroxy-5-(methylthio)pent-1-en-3-one + Pi  (cytosol)
   Genes: ENOPH1
   Evidence: PMID 21749716

29. Acireductone Dixoygenase 1, EC 1.13.11.54
   1,2-dihydroxy-5-(methylthio)pent-1-en-3-one + O2 → 4-methylthio-2-oxobutanoic acid + formate + 2 H+  (cytosol)
   Genes: ADI1
   Evidence: PMID 21749716

30. MAR05418, EC 2.3.1.1
   CoA + H+ + N-acetylmethionine → acetyl-CoA + methionine  (mitochondria)
   Genes: NAGS
   Evidence: PMID 12594532, 12459178 Closed in the default model.

31. MAR05419, EC 2.3.1.1
   CoA + H+ + N-acetyl-L-cysteine ⇌ acetyl-CoA + cysteine  (mitochondria)
   Genes: NAGS
   Evidence: PMID 8898873, 7126172

32. MAR06519, EC 1.1.1.27
   3-mercaptolactate + NAD+ → H+ + mercaptopyruvate + NADH  (cytosol)
   Genes: LDHB or UEVLD or LDHC or LDHAL6A or LDHAL6B Closed in the default model.

33. MAR06520, EC 2.8.1.1
   hydrogen-cyanide + thiosulfate → H+ + sulfite + thiocyanate  (mitochondria)
   Genes: MPST or TST
   Evidence: PMID 1953758, 9070219 Closed in the default model.

34. MAR04189, EC 1.8.3.1
   H2O + O2 + sulfite → H2O2 + sulfate  (mitochondria)
   Genes: SUOX
   Evidence: PMID 12763039, 16475804, 17459792 Closed in the default model.

35. MAR08062
   dehydroalanine + NADPH + PAPS → L-cysteate + NADP+ + PAP  (cytosol)
   Genes: SULT1A3 Closed in the default model.

36. MAR08068, EC 1.1.1.37
   (S)-3-sulfolactate + NAD+ ⇌ 3-sulfopyruvate + H+ + NADH  (cytosol)
   Genes: MDH1 or MDH1B

37. MAR08069, EC 1.1.1.37
   (S)-3-sulfolactate + NAD+ ⇌ 3-sulfopyruvate + H+ + NADH  (mitochondria)
   Genes: MDH2

38. MAR08067, EC 2.6.1.1, 2.6.1.3
   3-sulfopyruvate + glutamate ⇌ AKG + L-cysteate  (mitochondria)
   Genes: GOT2

39. MAR08682
   cystine + 2 GSH → 2 cysteine + GSSG  (cytosol) Closed in the default model.

40. Hypotaurine Oxidase, Extracellular
   O2 + 2 hypotaurine → 2 taurine  (extracellular) Closed in the default model.